A KEGG organism pathway
Organism: Hydrogenobaculum sp. HO (Prokaryotes > Bacteria > Aquificota > Hydrogenobaculum)
Projected from a reference pathway through KEGG orthologs, so not all of it need apply to this organism.

[Reactions]
UDP-alpha-D-galactose <=> UDP-glucose. UDP-glucose <=> UDP-alpha-D-galactose (R00291, EC 5.1.3.2). Catalysed by UDP-glucose 4-epimerase: HydHO_0351.
alpha-D-Glucose <=> alpha-D-Glucose 6-phosphate. ATP + alpha-D-Glucose <=> ADP + alpha-D-Glucose 6-phosphate (R01786, EC 2.7.1.2). Catalysed by glucokinase: HydHO_1402.
D-Glucose 1-phosphate <=> UDP-glucose. UTP + D-Glucose 1-phosphate <=> Diphosphate + UDP-glucose (R00289, EC 2.7.7.9). Catalysed by UTP--glucose-1-phosphate uridylyltransferase: HydHO_0603.

Name of this pathway: Galactose metabolism - Hydrogenobaculum sp. HO
KEGG pathway hho00052
Class: Metabolism > Carbohydrate metabolism
